One subsystem of Path2Models BMID000000140979, a genome-scale metabolic model of Salmonella pullorum (strain RKS5078 / SGSC2294): 27 reactions and 26 genes.
The model assigns no subsystems; reactions are grouped by the KEGG pathway of their KEGG reaction, so a group may be only a fragment of its pathway. Arrows are two-way because the pipeline did not curate directions.

1. 5,10-Methylenetetrahydrofolate:dUMP C-methyltransferase, EC 2.1.1.45
   (6R)-5,10-methylenetetrahydrofolate + dUMP ⇌ dTMP + dihydrofolate(2-)  (intracellular)
   Genes: SPUL_3010 or MetaCyc_GH9O_3723_MONOMER

2. 5,6,7,8-tetrahydrofolate:NAD+ oxidoreductase, EC 1.5.1.3
   H(+) + NADH(2-) + dihydrofolate(2-) ⇌ (6S)-5,6,7,8-tetrahydrofolate + NAD(+)  (intracellular)
   Genes: SPUL_0092

3. dihydrofolate:NAD+ oxidoreductase, EC 1.5.1.3
   H(+) + NADH(2-) + folate ⇌ dihydrofolate(2-) + NAD(+)  (intracellular)
   Genes: SPUL_0092

4. 5,6,7,8-tetrahydrofolate:NADP+ oxidoreductase, EC 1.5.1.3
   H(+) + dihydrofolate(2-) + NADPH ⇌ NADP(+) + (6S)-5,6,7,8-tetrahydrofolate  (intracellular)
   Genes: SPUL_0092 or MetaCyc_GH9O_111_MONOMER

5. dihydrofolate:NADP+ oxidoreductase, EC 1.5.1.3
   H(+) + NADPH + folate ⇌ dihydrofolate(2-) + NADP(+)  (intracellular)
   Genes: SPUL_0092

6. 5-methyltetrahydrofolate:NADP+ oxidoreductase, EC 1.5.1.20, 1.7.99.5
   H(+) + (6R)-5,10-methylenetetrahydrofolate + NADPH ⇌ 5-methyltetrahydrofolate(2-) + NADP(+)  (intracellular)
   Genes: SPUL_3551

7. 5-Methyltetrahydrofolate:L-homocysteine S-methyltransferase, EC 2.1.1.13, 2.1.1.14
   L-methionine zwitterion + (6S)-5,6,7,8-tetrahydrofolate ⇌ homocysteine zwitterion + 5-methyltetrahydrofolate(2-)  (intracellular)
   Genes: SPUL_4195 or SPUL_3468 or MetaCyc_GH9O_5171_MONOMER

8. 5-methyltetrahydrofolate:NAD+ oxidoreductase, EC 1.5.1.20
   H(+) + NADH(2-) + (6R)-5,10-methylenetetrahydrofolate ⇌ 5-methyltetrahydrofolate(2-) + NAD(+)  (intracellular)
   Genes: SPUL_3551 or MetaCyc_GH9O_5077_MONOMER

9. 5-methyltetrahydrofolate:ferredoxin oxidoreductase, EC 1.5.7.1
   2 H(+) + 2 reduced ferredoxin + (6R)-5,10-methylenetetrahydrofolate ⇌ 2 oxidized ferredoxin + 5-methyltetrahydrofolate(2-)  (intracellular)
   Genes: SPUL_3551 or MetaCyc_GH9O_5077_MONOMER

10. Trimethylsulfonium:tetrahydrofolate N-methyltransferase, EC 2.1.1.19
   H(+) + 5-methyltetrahydrofolate(2-) + dimethyl sulfide ⇌ trimethylsulfonium + (6S)-5,6,7,8-tetrahydrofolate  (intracellular)

11. 10-Formyltetrahydrofolate:5'-phosphoribosylglycinamide formyltransferase, EC 2.1.2.2
   H(+) + N(2)-formyl-N(1)-(5-phospho-D-ribosyl)glycinamide(2-) + (6S)-5,6,7,8-tetrahydrofolate ⇌ 10-formyltetrahydrofolate(2-) + N(1)-(5-phospho-D-ribosyl)glycinamide(1-)  (intracellular)
   Genes: SPUL_0377 or SPUL_1767 or SPUL_3408 or MetaCyc_GH9O_442_MONOMER

12. 10-Formyltetrahydrofolate:5'-phosphoribosyl-5-amino-4-imidazolecarboxamide formyltransferase, EC 2.1.2.3
   10-formyltetrahydrofolate(2-) + 5-amino-1-(5-phospho-D-ribosyl)imidazole-4-carboxamide(2-) ⇌ 5-formamido-1-(5-phospho-D-ribosyl)imidazole-4-carboxamide(2-) + (6S)-5,6,7,8-tetrahydrofolate  (intracellular)
   Genes: SPUL_3408 or SPUL_0377 or SPUL_1767 or MetaCyc_GH9O_5155_MONOMER

13. 5,10-Methylenetetrahydrofolate:glycine hydroxymethyltransferase, EC 2.1.2.1
   (6R)-5,10-methylenetetrahydrofolate + H2O + glycine ⇌ L-serine + (6S)-5,6,7,8-tetrahydrofolate  (intracellular)
   Genes: SPUL_0320 or SPUL_3554 or SPUL_3055 or MetaCyc_GH9O_373_MONOMER or MetaCyc_GH9O_2587_MONOMER

14. S-aminomethyldihydrolipoylprotein:(6S)-tetrahydrofolate aminomethyltransferase (ammonia-forming), EC 2.1.2.10
   NH4(+) + dihydrolipoylprotein + (6R)-5,10-methylenetetrahydrofolate ⇌ (6S)-5,6,7,8-tetrahydrofolate + S(8)-aminomethyldihydrolipoylprotein  (intracellular)
   Genes: SPUL_3055 or SPUL_0320 or SPUL_3554

15. 10-Formyltetrahydrofolate amidohydrolase, EC 3.5.1.10
   H2O + 10-formyltetrahydrofolate(2-) ⇌ H(+) + formate + (6S)-5,6,7,8-tetrahydrofolate  (intracellular)
   Genes: SPUL_1570 or MetaCyc_GH9O_1482_MONOMER

16. Formate:tetrahydrofolate ligase (ADP-forming), EC 3.5.4.9, 6.3.4.3
   ATP + formate + (6S)-5,6,7,8-tetrahydrofolate ⇌ 10-formyltetrahydrofolate(2-) + ADP + phosphate  (intracellular)
   Genes: SPUL_0377 or SPUL_1767 or SPUL_3408 or MetaCyc_GH9O_3015_MONOMER

17. 5,10-Methenyltetrahydrofolate 5-hydrolase (decyclizing), EC 3.5.4.9, 6.3.4.3
   H2O + (6R)-5,10-methenyltetrahydrofolate ⇌ H(+) + 10-formyltetrahydrofolate(2-)  (intracellular)
   Genes: SPUL_2417 or MetaCyc_GH9O_3015_MONOMER

18. 10-Formyltetrahydrofolate:L-methionyl-tRNA N-formyltransferase, EC 2.1.2.9
   (6S)-5,6,7,8-tetrahydrofolate + N-formylmethionyl-tRNA(fMet) ⇌ 10-formyltetrahydrofolate(2-) + Met-tRNA(Met)  (intracellular)
   Genes: SPUL_4174

19. R04326, EC 2.1.2.2
   H2O + N(1)-(5-phospho-D-ribosyl)glycinamide(1-) + (6R)-5,10-methenyltetrahydrofolate ⇌ 2 H(+) + N(2)-formyl-N(1)-(5-phospho-D-ribosyl)glycinamide(2-) + (6S)-5,6,7,8-tetrahydrofolate  (intracellular)
   Genes: SPUL_0377 or SPUL_1767

20. 5,6,7,8-tetrahydrofolate:NAD+ oxidoreductase, EC 1.5.1.3
   2 H(+) + 2 NADH(2-) + folate ⇌ (6S)-5,6,7,8-tetrahydrofolate + 2 NAD(+)  (intracellular)
   Genes: SPUL_0092

21. 5,10-methylenetetrahydrofolate:NAD+ oxidoreductase, EC 1.5.1.15, 1.5.1.5
   (6R)-5,10-methylenetetrahydrofolate + NAD(+) ⇌ NADH(2-) + (6R)-5,10-methenyltetrahydrofolate  (intracellular)
   Genes: SPUL_2417 or MetaCyc_GH9O_3015_MONOMER

22. 5,10-methylenetetrahydrofolate:NADP+ oxidoreductase, EC 1.5.1.5
   (6R)-5,10-methylenetetrahydrofolate + NADP(+) ⇌ (6R)-5,10-methenyltetrahydrofolate + NADPH  (intracellular)
   Genes: SPUL_2417 or MetaCyc_GH9O_3015_MONOMER

23. 5-Formyltetrahydrofolate cyclo-ligase (ADP-forming), EC 6.3.3.2
   H(+) + ATP + 5-Formyltetrahydrofolate ⇌ H(+) + (6R)-5,10-methenyltetrahydrofolate + ADP + phosphate  (intracellular)
   Genes: SPUL_3061

24. S-Aminomethyldihydrolipoylprotein:(6S)-tetrahydrofolate aminomethyltransferase (ammonia-forming), EC 2.1.2.10
   H2O + (6R)-5,10-methenyltetrahydrofolate ⇌ H(+) + 5-Formyltetrahydrofolate  (intracellular)
   Genes: SPUL_3055

25. 5,6,7,8-tetrahydrofolate:NADP+ oxidoreductase, EC 1.5.1.3
   2 H(+) + 2 NADPH + folate ⇌ 2 NADP(+) + (6S)-5,6,7,8-tetrahydrofolate  (intracellular)
   Genes: SPUL_0092

26. 5-Formiminotetrahydrofolate:L-glutamate N-formiminotransferase, EC 2.1.2.5, 4.3.1.4
   L-glutamate + 5-formimidoyltetrahydrofolate(2-) ⇌ N-formimidoyl-L-glutamate(1-) + (6S)-5,6,7,8-tetrahydrofolate  (intracellular)
   Genes: SPUL_2188

27. 5,10-Methylenetetrahydrofolate:D-alanine 2-hydroxymethyltransferase, EC 2.1.2.7
   D-alanine zwitterion + (6R)-5,10-methylenetetrahydrofolate + H2O ⇌ 2-methylserine zwitterion + (6S)-5,6,7,8-tetrahydrofolate  (intracellular)
   Genes: SPUL_0320 or SPUL_3055 or SPUL_3554

Subsystem: One carbon pool by folate